One subsystem of Gut microbiome atlas model msp_0043, a genome-scale metabolic model of Bacteroides coprocola (metagenomic species pangenome msp_0043): 23 reactions.
The model file names no subsystems; reactions are grouped by the subsystem or pathway that their identifiers have in BiGG, VMH, KEGG or MetaCyc, so a group may be only a fragment of its pathway.

- L-Arginine + H+ -> CO2 + Agmatine in the cytosol. L-Arginine carboxy-lyase (EC 4.1.1.19), no gene assigned.
- H2O + Agmatine -> Urea + Putrescine in the cytosol. Agmatine amidinohydrolase (EC 3.5.3.11), no gene assigned.
- Acetyl-CoA + Putrescine -> CoA + H+ + N-Acetylputrescine in the cytosol. Acetyl-CoA:alkane-alpha,omega-diamine N-acetyltransferase (EC 2.3.1.57), no gene assigned.
- H2O + Agmatine -> NH3 + N-Carbamoylputrescine in the cytosol. Agmatine iminohydrolase (EC 3.5.3.12), no gene assigned.
- H2O + 2 H+ + N-Carbamoylputrescine -> CO2 + NH3 + Putrescine in the cytosol. N-Carbamoylputrescine amidohydrolase (EC 3.5.1.53), no gene assigned.
- H2O + N-Acetylornithine -> Acetate + Ornithine in the cytosol. N2-Acetyl-L-ornithine amidohydrolase (EC 3.5.1.14, 3.5.1.16), no gene assigned.
- Ornithine + Carbamoylphosphate -> Phosphate + 2 H+ + Citrulline in the cytosol. Carbamoyl-phosphate:L-ornithine carbamoyltransferase (EC 2.1.3.3), no gene assigned.
- NAD + L-Proline <-> NADH + H+ + 1-Pyrroline-5-carboxylate in the cytosol. L-Proline:NAD+ 5-oxidoreductase (EC 1.5.1.2), no gene assigned.
- NADP + L-Proline <-> NADPH + H+ + 1-Pyrroline-5-carboxylate in the cytosol. L-Proline:NADP+ 5-oxidoreductase (EC 1.5.1.2), no gene assigned.
- H2O + Creatinine -> Creatine in the cytosol. Creatinine amidohydrolase (EC 3.5.2.10), no gene assigned.
- H2O + Homocarnosine <-> L-Histidine + GABA in the cytosol. alpha-Aminobutyryl histidine hydrolase (EC 3.4.13.3), no gene assigned.
- 2-Oxoglutarate + N-Acetylornithine <-> L-Glutamate + 2-Acetamido-5-oxopentanoate in the cytosol. N2-Acetyl-L-ornithine:2-oxoglutarate aminotransferase (EC 2.6.1.11), no gene assigned.
- ATP + L-Glutamate + H+ <-> ADP + L-Glutamyl 5-phosphate in the cytosol. ATP:L-glutamate 5-phosphotransferase (EC 2.7.2.11), no gene assigned.
- NADP + Phosphate + L-Glutamate5-semialdehyde <-> NADPH + L-Glutamyl 5-phosphate in the cytosol. L-Glutamate-5-semialdehyde:NADP+ 5-oxidoreductase (phosphorylationg) (EC 1.2.1.41), no gene assigned.
- NADP + Phosphate + 2-Acetamido-5-oxopentanoate <-> NADPH + n-acetylglutamyl-phosphate in the cytosol. N-Acetyl-L-glutamate-5-semialdehyde:NADP+ 5-oxidoreductase (EC 1.2.1.38), no gene assigned.
- ATP + H+ + N-Acetyl-L-glutamate <-> ADP + n-acetylglutamyl-phosphate in the cytosol. ATP:N-acetyl-L-glutamate 5-phosphotransferase (EC 2.7.2.8), no gene assigned.
- H2O + H+ + Creatinine -> NH3 + N-Methylhydantoin in the cytosol. Creatinine iminohydrolase (EC 3.5.4.21), no gene assigned.
- H2O + 4-Guanidinobutanamide -> NH3 + 4-Guanidinobutanoate in the cytosol. 4-Guanidinobutanamide amidohydrolase (EC 3.5.1.4), no gene assigned.
- NAD + trans-4-Hydroxy-L-proline <-> NADH + H+ + 3-Hydroxy-L-1-pyrroline-5-carboxylate in the cytosol. trans-4-Hydroxy-L-proline:NAD+ 5-oxidoreductase (EC 1.5.1.2, 1.5.1.12), no gene assigned.
- NADP + trans-4-Hydroxy-L-proline <-> NADPH + H+ + 3-Hydroxy-L-1-pyrroline-5-carboxylate in the cytosol. trans-4-Hydroxy-L-proline:NADP+ 5-oxidoreductase (EC 1.5.1.2, 1.5.1.12), no gene assigned.
- 2 H2O + 2 H+ + N2-Succinyl-L-arginine -> CO2 + 2 NH3 + N2-Succinyl-L-ornithine in the cytosol. N2-succinyl-L-arginine iminohydrolase (decarboxylating) (EC 2.6.1.69, 3.5.3.23), no gene assigned.
- Carbamoylphosphate + N2-Succinyl-L-ornithine <-> Phosphate + N-Succinyl-L-citrulline in the cytosol. carbamoyl-phosphate:N2-succinyl-L-ornithine carbamoyltransferase (EC 2.1.3.11), no gene assigned.
- H2O + O2 + gamma-L-Glutamylputrescine -> NH3 + H2O2 + gamma-glutamyl-gamma-butyraldehyde in the cytosol. rxn05124 (EC 1.4.3.-), no gene assigned.

Subsystem: Arginine and proline metabolism